# Fatty Acid Biosynthesis (SMP0449445)

Organism: Methylobacterium populi BJ001
Category: Metabolite Pathway / Metabolic
Propagated by homology from SMP0000919

## Description
The fatty acid biosynthesis starts from acetyl-CoA reacting either with a holo-[acp] through a 3-oxoacyl-[acp] synthase 3 resulting in an acetyl-[acp] or react with hydrogen carbonate through an ATP driven acetyl-CoA carboxylase resulting in a malonyl-CoA. Malonyl-CoA reacts with a holo-acp] through a malonyl-CoA-ACP transacylase resulting in a malonyl-[acp]. This compound can react with a KASI protein resulting in an acetyl-[acp]. A malonyl-[acp] can also react with an acetyl-[acp] through KASI and KASII or with acetyl-CoA through a beta-ketoacyl-ACP synthase to produce an acetoacetyl-[acp]. An acetoacetyl-[acp] is also known as a 3-oxoacyl-[acp]. A 3-oxoacyl-[acp] is reduced through a NDPH mediated 3-oxoacyl-[acp] reductase resulting in a (3R)-3-hydroxyacyl-[acp] (R3 hydroxydecanoyl-[acp]) which can either join the fatty acid metabolism, be dehydrated by an 3R-hydroxymyristoyl-[acp] dehydratase to produce a trans-2-enoyl-[acp] or be dehydrated by a hydroxydecanoyl-[acp] to produce a trans-delta2 decenoyl-[acp]. Trans-2-enoyl-[acp] is reduced by a NADH driven enoyl-[acp] reductase resulting in a 2,3,4-saturated fatty acyl-[acp]. This product then reacts with malonyl-[acp] through KASI and KASII resulting in a holo-acyl carrier protein and a 3- oxoacyl-[acp]. Trans-delta2 decenoyl-[acp] reacts with a 3-hydroxydecanoyl-[acp] dehydrase producing a cis-delta 3-decenoyl-ACP. This product then reacts with KASI to produce a 3-oxo-cis-delta5-dodecenoyl-[acp], which in turn is reduced by a NADPH driven 3-oxoacyl-[acp] resulting in a 3R-hydroxy cis delta5-dodecenoyl-acp. This product is dehydrated by a (3R)-hydroxymyristoyl-[acp] dehydratase resulting in a trans-delta 3- cis-delta 5-dodecenoyl-[acp] which in turn is reduced by a NADH driven enoyl-[acp] reductase resulting in a cis-delta5-dodecenoyl-acp which becomes a metabolite of fatty acid metabolism